ecModel_batch (SysBioChalmers/EnzymeConstrained_humanModels): Vitamin E metabolism (part 2 of 4)
Organism: Homo sapiens
493 reactions and 58 genes.

- 9-carboxy-gamma-chromanol + ATP + CoA + H+ + H2O + NAD+ + O2 → pmet_HMR_6472 in the mitochondria. (arm), encoded by ACAA1 or HSD17B10 or HADHA or ACOX3 or ACOT7 or ACOT8 or ACOT2 or ECHS1 or SLC27A1 or HSD17B4 or BAAT or HADHB or HADH or SLC27A2 or SLC27A3 or AASDH or ACOX1 or ACSF2 or SLC27A4 or ACAA2 or ACSF3 or ACOT4 or ACOT1 or AMACR or ENSG00000263163 or ENSG00000276559.
- 1.8769e-05 prot_P09110 [extracellular] + pmet_HMR_6472 [mitochondria] → 7-carboxy-gamma-chromanol [mitochondria] + AMP [mitochondria] + H2O2 [mitochondria] + NADH [mitochondria] + PPi [mitochondria] + propanoyl-CoA [mitochondria]. (No1), encoded by ACAA1.
- 7-carboxy-gamma-chromanol + ATP + CoA + H+ + H2O + NAD+ + O2 → pmet_HMR_6473 in the mitochondria. (arm), encoded by ACAA1 or HSD17B10 or HADHA or ACOX3 or ACOT7 or ACOT8 or ACOT2 or ECHS1 or SLC27A1 or HSD17B4 or BAAT or HADHB or HADH or SLC27A2 or SLC27A3 or AASDH or ACOX1 or ACSF2 or SLC27A4 or ACAA2 or ACSF3 or ACOT4 or ACOT1 or AMACR or ENSG00000263163 or ENSG00000276559.
- 1.8769e-05 prot_P09110 [extracellular] + pmet_HMR_6473 [mitochondria] → 5-carboxy-gamma-chromanol [mitochondria] + acetyl-CoA [mitochondria] + AMP [mitochondria] + H2O2 [mitochondria] + NADH [mitochondria] + PPi [mitochondria]. (No1), encoded by ACAA1.
- 1.5288e-07 prot_Q99714 [extracellular] + pmet_HMR_6473 [mitochondria] → 5-carboxy-gamma-chromanol [mitochondria] + acetyl-CoA [mitochondria] + AMP [mitochondria] + H2O2 [mitochondria] + NADH [mitochondria] + PPi [mitochondria]. (No2), encoded by HSD17B10.
- 2.3837e-06 prot_P40939 [extracellular] + pmet_HMR_6473 [mitochondria] → 5-carboxy-gamma-chromanol [mitochondria] + acetyl-CoA [mitochondria] + AMP [mitochondria] + H2O2 [mitochondria] + NADH [mitochondria] + PPi [mitochondria]. (No3), encoded by HADHA.
- 12.8601 prot_O15254 [extracellular] + pmet_HMR_6473 [mitochondria] → 5-carboxy-gamma-chromanol [mitochondria] + acetyl-CoA [mitochondria] + AMP [mitochondria] + H2O2 [mitochondria] + NADH [mitochondria] + PPi [mitochondria]. (No4), encoded by ACOX3.
- 8.4175e-07 prot_O00154 [extracellular] + pmet_HMR_6473 [mitochondria] → 5-carboxy-gamma-chromanol [mitochondria] + acetyl-CoA [mitochondria] + AMP [mitochondria] + H2O2 [mitochondria] + NADH [mitochondria] + PPi [mitochondria]. (No5), encoded by ACOT7.
- 1.5964e-07 prot_O14734 [extracellular] + pmet_HMR_6473 [mitochondria] → 5-carboxy-gamma-chromanol [mitochondria] + acetyl-CoA [mitochondria] + AMP [mitochondria] + H2O2 [mitochondria] + NADH [mitochondria] + PPi [mitochondria]. (No6), encoded by ACOT8.
- 8.4175e-07 prot_P49753 [extracellular] + pmet_HMR_6473 [mitochondria] → 5-carboxy-gamma-chromanol [mitochondria] + acetyl-CoA [mitochondria] + AMP [mitochondria] + H2O2 [mitochondria] + NADH [mitochondria] + PPi [mitochondria]. (No7), encoded by ACOT2.
- 4.9017e-08 prot_P30084 [extracellular] + pmet_HMR_6473 [mitochondria] → 5-carboxy-gamma-chromanol [mitochondria] + acetyl-CoA [mitochondria] + AMP [mitochondria] + H2O2 [mitochondria] + NADH [mitochondria] + PPi [mitochondria]. (No8), encoded by ECHS1.
- 4.6296e-05 prot_Q6PCB7 [extracellular] + pmet_HMR_6473 [mitochondria] → 5-carboxy-gamma-chromanol [mitochondria] + acetyl-CoA [mitochondria] + AMP [mitochondria] + H2O2 [mitochondria] + NADH [mitochondria] + PPi [mitochondria]. (No9), encoded by SLC27A1.
- 1.4172e-06 prot_P51659 [extracellular] + pmet_HMR_6473 [mitochondria] → 5-carboxy-gamma-chromanol [mitochondria] + acetyl-CoA [mitochondria] + AMP [mitochondria] + H2O2 [mitochondria] + NADH [mitochondria] + PPi [mitochondria]. (No10), encoded by HSD17B4.
- 8.4175e-07 prot_Q14032 [extracellular] + pmet_HMR_6473 [mitochondria] → 5-carboxy-gamma-chromanol [mitochondria] + acetyl-CoA [mitochondria] + AMP [mitochondria] + H2O2 [mitochondria] + NADH [mitochondria] + PPi [mitochondria]. (No11), encoded by BAAT.
- 1.8769e-05 prot_P55084 [extracellular] + pmet_HMR_6473 [mitochondria] → 5-carboxy-gamma-chromanol [mitochondria] + acetyl-CoA [mitochondria] + AMP [mitochondria] + H2O2 [mitochondria] + NADH [mitochondria] + PPi [mitochondria]. (No12), encoded by HADHB.
- 1.5288e-07 prot_Q16836 [extracellular] + pmet_HMR_6473 [mitochondria] → 5-carboxy-gamma-chromanol [mitochondria] + acetyl-CoA [mitochondria] + AMP [mitochondria] + H2O2 [mitochondria] + NADH [mitochondria] + PPi [mitochondria]. (No13), encoded by HADH.
- 0.0095785 prot_O14975 [extracellular] + pmet_HMR_6473 [mitochondria] → 5-carboxy-gamma-chromanol [mitochondria] + acetyl-CoA [mitochondria] + AMP [mitochondria] + H2O2 [mitochondria] + NADH [mitochondria] + PPi [mitochondria]. (No14), encoded by SLC27A2.
- 4.6296e-05 prot_Q5K4L6 [extracellular] + pmet_HMR_6473 [mitochondria] → 5-carboxy-gamma-chromanol [mitochondria] + acetyl-CoA [mitochondria] + AMP [mitochondria] + H2O2 [mitochondria] + NADH [mitochondria] + PPi [mitochondria]. (No15), encoded by SLC27A3.
- 4.6296e-05 prot_Q4L235 [extracellular] + pmet_HMR_6473 [mitochondria] → 5-carboxy-gamma-chromanol [mitochondria] + acetyl-CoA [mitochondria] + AMP [mitochondria] + H2O2 [mitochondria] + NADH [mitochondria] + PPi [mitochondria]. (No16), encoded by AASDH.
- 12.8601 prot_Q15067 [extracellular] + pmet_HMR_6473 [mitochondria] → 5-carboxy-gamma-chromanol [mitochondria] + acetyl-CoA [mitochondria] + AMP [mitochondria] + H2O2 [mitochondria] + NADH [mitochondria] + PPi [mitochondria]. (No17), encoded by ACOX1.
- 4.6296e-05 prot_Q96CM8 [extracellular] + pmet_HMR_6473 [mitochondria] → 5-carboxy-gamma-chromanol [mitochondria] + acetyl-CoA [mitochondria] + AMP [mitochondria] + H2O2 [mitochondria] + NADH [mitochondria] + PPi [mitochondria]. (No18), encoded by ACSF2.
- 4.6296e-05 prot_Q6P1M0 [extracellular] + pmet_HMR_6473 [mitochondria] → 5-carboxy-gamma-chromanol [mitochondria] + acetyl-CoA [mitochondria] + AMP [mitochondria] + H2O2 [mitochondria] + NADH [mitochondria] + PPi [mitochondria]. (No19), encoded by SLC27A4.
- 1.8769e-05 prot_P42765 [extracellular] + pmet_HMR_6473 [mitochondria] → 5-carboxy-gamma-chromanol [mitochondria] + acetyl-CoA [mitochondria] + AMP [mitochondria] + H2O2 [mitochondria] + NADH [mitochondria] + PPi [mitochondria]. (No20), encoded by ACAA2.
- 4.6296e-05 prot_Q4G176 [extracellular] + pmet_HMR_6473 [mitochondria] → 5-carboxy-gamma-chromanol [mitochondria] + acetyl-CoA [mitochondria] + AMP [mitochondria] + H2O2 [mitochondria] + NADH [mitochondria] + PPi [mitochondria]. (No21), encoded by ACSF3.
- 8.4175e-07 prot_Q8N9L9 [extracellular] + pmet_HMR_6473 [mitochondria] → 5-carboxy-gamma-chromanol [mitochondria] + acetyl-CoA [mitochondria] + AMP [mitochondria] + H2O2 [mitochondria] + NADH [mitochondria] + PPi [mitochondria]. (No22), encoded by ACOT4.
- 8.4175e-07 prot_Q86TX2 [extracellular] + pmet_HMR_6473 [mitochondria] → 5-carboxy-gamma-chromanol [mitochondria] + acetyl-CoA [mitochondria] + AMP [mitochondria] + H2O2 [mitochondria] + NADH [mitochondria] + PPi [mitochondria]. (No23), encoded by ACOT1.
- 4.5612e-06 prot_Q9UHK6 [extracellular] + pmet_HMR_6473 [mitochondria] → 5-carboxy-gamma-chromanol [mitochondria] + acetyl-CoA [mitochondria] + AMP [mitochondria] + H2O2 [mitochondria] + NADH [mitochondria] + PPi [mitochondria]. (No24), encoded by AMACR.
- 1.5288e-07 prot_Q99714 [extracellular] + pmet_HMR_6472 [mitochondria] → 7-carboxy-gamma-chromanol [mitochondria] + AMP [mitochondria] + H2O2 [mitochondria] + NADH [mitochondria] + PPi [mitochondria] + propanoyl-CoA [mitochondria]. (No2), encoded by HSD17B10.
- 2.3837e-06 prot_P40939 [extracellular] + pmet_HMR_6472 [mitochondria] → 7-carboxy-gamma-chromanol [mitochondria] + AMP [mitochondria] + H2O2 [mitochondria] + NADH [mitochondria] + PPi [mitochondria] + propanoyl-CoA [mitochondria]. (No3), encoded by HADHA.
- 12.8601 prot_O15254 [extracellular] + pmet_HMR_6472 [mitochondria] → 7-carboxy-gamma-chromanol [mitochondria] + AMP [mitochondria] + H2O2 [mitochondria] + NADH [mitochondria] + PPi [mitochondria] + propanoyl-CoA [mitochondria]. (No4), encoded by ACOX3.
- 8.4175e-07 prot_O00154 [extracellular] + pmet_HMR_6472 [mitochondria] → 7-carboxy-gamma-chromanol [mitochondria] + AMP [mitochondria] + H2O2 [mitochondria] + NADH [mitochondria] + PPi [mitochondria] + propanoyl-CoA [mitochondria]. (No5), encoded by ACOT7.
- 1.5964e-07 prot_O14734 [extracellular] + pmet_HMR_6472 [mitochondria] → 7-carboxy-gamma-chromanol [mitochondria] + AMP [mitochondria] + H2O2 [mitochondria] + NADH [mitochondria] + PPi [mitochondria] + propanoyl-CoA [mitochondria]. (No6), encoded by ACOT8.
- 8.4175e-07 prot_P49753 [extracellular] + pmet_HMR_6472 [mitochondria] → 7-carboxy-gamma-chromanol [mitochondria] + AMP [mitochondria] + H2O2 [mitochondria] + NADH [mitochondria] + PPi [mitochondria] + propanoyl-CoA [mitochondria]. (No7), encoded by ACOT2.
- 4.9017e-08 prot_P30084 [extracellular] + pmet_HMR_6472 [mitochondria] → 7-carboxy-gamma-chromanol [mitochondria] + AMP [mitochondria] + H2O2 [mitochondria] + NADH [mitochondria] + PPi [mitochondria] + propanoyl-CoA [mitochondria]. (No8), encoded by ECHS1.
- 4.6296e-05 prot_Q6PCB7 [extracellular] + pmet_HMR_6472 [mitochondria] → 7-carboxy-gamma-chromanol [mitochondria] + AMP [mitochondria] + H2O2 [mitochondria] + NADH [mitochondria] + PPi [mitochondria] + propanoyl-CoA [mitochondria]. (No9), encoded by SLC27A1.
- 1.4172e-06 prot_P51659 [extracellular] + pmet_HMR_6472 [mitochondria] → 7-carboxy-gamma-chromanol [mitochondria] + AMP [mitochondria] + H2O2 [mitochondria] + NADH [mitochondria] + PPi [mitochondria] + propanoyl-CoA [mitochondria]. (No10), encoded by HSD17B4.
- 8.4175e-07 prot_Q14032 [extracellular] + pmet_HMR_6472 [mitochondria] → 7-carboxy-gamma-chromanol [mitochondria] + AMP [mitochondria] + H2O2 [mitochondria] + NADH [mitochondria] + PPi [mitochondria] + propanoyl-CoA [mitochondria]. (No11), encoded by BAAT.
- 1.8769e-05 prot_P55084 [extracellular] + pmet_HMR_6472 [mitochondria] → 7-carboxy-gamma-chromanol [mitochondria] + AMP [mitochondria] + H2O2 [mitochondria] + NADH [mitochondria] + PPi [mitochondria] + propanoyl-CoA [mitochondria]. (No12), encoded by HADHB.
- 1.5288e-07 prot_Q16836 [extracellular] + pmet_HMR_6472 [mitochondria] → 7-carboxy-gamma-chromanol [mitochondria] + AMP [mitochondria] + H2O2 [mitochondria] + NADH [mitochondria] + PPi [mitochondria] + propanoyl-CoA [mitochondria]. (No13), encoded by HADH.
- 0.0095785 prot_O14975 [extracellular] + pmet_HMR_6472 [mitochondria] → 7-carboxy-gamma-chromanol [mitochondria] + AMP [mitochondria] + H2O2 [mitochondria] + NADH [mitochondria] + PPi [mitochondria] + propanoyl-CoA [mitochondria]. (No14), encoded by SLC27A2.
- 4.6296e-05 prot_Q5K4L6 [extracellular] + pmet_HMR_6472 [mitochondria] → 7-carboxy-gamma-chromanol [mitochondria] + AMP [mitochondria] + H2O2 [mitochondria] + NADH [mitochondria] + PPi [mitochondria] + propanoyl-CoA [mitochondria]. (No15), encoded by SLC27A3.
- 4.6296e-05 prot_Q4L235 [extracellular] + pmet_HMR_6472 [mitochondria] → 7-carboxy-gamma-chromanol [mitochondria] + AMP [mitochondria] + H2O2 [mitochondria] + NADH [mitochondria] + PPi [mitochondria] + propanoyl-CoA [mitochondria]. (No16), encoded by AASDH.
- 12.8601 prot_Q15067 [extracellular] + pmet_HMR_6472 [mitochondria] → 7-carboxy-gamma-chromanol [mitochondria] + AMP [mitochondria] + H2O2 [mitochondria] + NADH [mitochondria] + PPi [mitochondria] + propanoyl-CoA [mitochondria]. (No17), encoded by ACOX1.
- 4.6296e-05 prot_Q96CM8 [extracellular] + pmet_HMR_6472 [mitochondria] → 7-carboxy-gamma-chromanol [mitochondria] + AMP [mitochondria] + H2O2 [mitochondria] + NADH [mitochondria] + PPi [mitochondria] + propanoyl-CoA [mitochondria]. (No18), encoded by ACSF2.
- 4.6296e-05 prot_Q6P1M0 [extracellular] + pmet_HMR_6472 [mitochondria] → 7-carboxy-gamma-chromanol [mitochondria] + AMP [mitochondria] + H2O2 [mitochondria] + NADH [mitochondria] + PPi [mitochondria] + propanoyl-CoA [mitochondria]. (No19), encoded by SLC27A4.
- 1.8769e-05 prot_P42765 [extracellular] + pmet_HMR_6472 [mitochondria] → 7-carboxy-gamma-chromanol [mitochondria] + AMP [mitochondria] + H2O2 [mitochondria] + NADH [mitochondria] + PPi [mitochondria] + propanoyl-CoA [mitochondria]. (No20), encoded by ACAA2.
- 4.6296e-05 prot_Q4G176 [extracellular] + pmet_HMR_6472 [mitochondria] → 7-carboxy-gamma-chromanol [mitochondria] + AMP [mitochondria] + H2O2 [mitochondria] + NADH [mitochondria] + PPi [mitochondria] + propanoyl-CoA [mitochondria]. (No21), encoded by ACSF3.
- 8.4175e-07 prot_Q8N9L9 [extracellular] + pmet_HMR_6472 [mitochondria] → 7-carboxy-gamma-chromanol [mitochondria] + AMP [mitochondria] + H2O2 [mitochondria] + NADH [mitochondria] + PPi [mitochondria] + propanoyl-CoA [mitochondria]. (No22), encoded by ACOT4.
- 8.4175e-07 prot_Q86TX2 [extracellular] + pmet_HMR_6472 [mitochondria] → 7-carboxy-gamma-chromanol [mitochondria] + AMP [mitochondria] + H2O2 [mitochondria] + NADH [mitochondria] + PPi [mitochondria] + propanoyl-CoA [mitochondria]. (No23), encoded by ACOT1.
- 4.5612e-06 prot_Q9UHK6 [extracellular] + pmet_HMR_6472 [mitochondria] → 7-carboxy-gamma-chromanol [mitochondria] + AMP [mitochondria] + H2O2 [mitochondria] + NADH [mitochondria] + PPi [mitochondria] + propanoyl-CoA [mitochondria]. (No24), encoded by AMACR.
- 1.5288e-07 prot_Q99714 [extracellular] + pmet_HMR_6471 [mitochondria] → 9-carboxy-gamma-chromanol [mitochondria] + acetyl-CoA [mitochondria] + AMP [mitochondria] + H2O2 [mitochondria] + NADH [mitochondria] + PPi [mitochondria]. (No2), encoded by HSD17B10.
- 2.3837e-06 prot_P40939 [extracellular] + pmet_HMR_6471 [mitochondria] → 9-carboxy-gamma-chromanol [mitochondria] + acetyl-CoA [mitochondria] + AMP [mitochondria] + H2O2 [mitochondria] + NADH [mitochondria] + PPi [mitochondria]. (No3), encoded by HADHA.
- 12.8601 prot_O15254 [extracellular] + pmet_HMR_6471 [mitochondria] → 9-carboxy-gamma-chromanol [mitochondria] + acetyl-CoA [mitochondria] + AMP [mitochondria] + H2O2 [mitochondria] + NADH [mitochondria] + PPi [mitochondria]. (No4), encoded by ACOX3.
- 8.4175e-07 prot_O00154 [extracellular] + pmet_HMR_6471 [mitochondria] → 9-carboxy-gamma-chromanol [mitochondria] + acetyl-CoA [mitochondria] + AMP [mitochondria] + H2O2 [mitochondria] + NADH [mitochondria] + PPi [mitochondria]. (No5), encoded by ACOT7.
- 1.5964e-07 prot_O14734 [extracellular] + pmet_HMR_6471 [mitochondria] → 9-carboxy-gamma-chromanol [mitochondria] + acetyl-CoA [mitochondria] + AMP [mitochondria] + H2O2 [mitochondria] + NADH [mitochondria] + PPi [mitochondria]. (No6), encoded by ACOT8.
- 8.4175e-07 prot_P49753 [extracellular] + pmet_HMR_6471 [mitochondria] → 9-carboxy-gamma-chromanol [mitochondria] + acetyl-CoA [mitochondria] + AMP [mitochondria] + H2O2 [mitochondria] + NADH [mitochondria] + PPi [mitochondria]. (No7), encoded by ACOT2.
- 4.9017e-08 prot_P30084 [extracellular] + pmet_HMR_6471 [mitochondria] → 9-carboxy-gamma-chromanol [mitochondria] + acetyl-CoA [mitochondria] + AMP [mitochondria] + H2O2 [mitochondria] + NADH [mitochondria] + PPi [mitochondria]. (No8), encoded by ECHS1.
- 4.6296e-05 prot_Q6PCB7 [extracellular] + pmet_HMR_6471 [mitochondria] → 9-carboxy-gamma-chromanol [mitochondria] + acetyl-CoA [mitochondria] + AMP [mitochondria] + H2O2 [mitochondria] + NADH [mitochondria] + PPi [mitochondria]. (No9), encoded by SLC27A1.
- 1.4172e-06 prot_P51659 [extracellular] + pmet_HMR_6471 [mitochondria] → 9-carboxy-gamma-chromanol [mitochondria] + acetyl-CoA [mitochondria] + AMP [mitochondria] + H2O2 [mitochondria] + NADH [mitochondria] + PPi [mitochondria]. (No10), encoded by HSD17B4.
- 8.4175e-07 prot_Q14032 [extracellular] + pmet_HMR_6471 [mitochondria] → 9-carboxy-gamma-chromanol [mitochondria] + acetyl-CoA [mitochondria] + AMP [mitochondria] + H2O2 [mitochondria] + NADH [mitochondria] + PPi [mitochondria]. (No11), encoded by BAAT.
- 1.8769e-05 prot_P55084 [extracellular] + pmet_HMR_6471 [mitochondria] → 9-carboxy-gamma-chromanol [mitochondria] + acetyl-CoA [mitochondria] + AMP [mitochondria] + H2O2 [mitochondria] + NADH [mitochondria] + PPi [mitochondria]. (No12), encoded by HADHB.
- 1.5288e-07 prot_Q16836 [extracellular] + pmet_HMR_6471 [mitochondria] → 9-carboxy-gamma-chromanol [mitochondria] + acetyl-CoA [mitochondria] + AMP [mitochondria] + H2O2 [mitochondria] + NADH [mitochondria] + PPi [mitochondria]. (No13), encoded by HADH.
- 0.0095785 prot_O14975 [extracellular] + pmet_HMR_6471 [mitochondria] → 9-carboxy-gamma-chromanol [mitochondria] + acetyl-CoA [mitochondria] + AMP [mitochondria] + H2O2 [mitochondria] + NADH [mitochondria] + PPi [mitochondria]. (No14), encoded by SLC27A2.
- 4.6296e-05 prot_Q5K4L6 [extracellular] + pmet_HMR_6471 [mitochondria] → 9-carboxy-gamma-chromanol [mitochondria] + acetyl-CoA [mitochondria] + AMP [mitochondria] + H2O2 [mitochondria] + NADH [mitochondria] + PPi [mitochondria]. (No15), encoded by SLC27A3.
- 4.6296e-05 prot_Q4L235 [extracellular] + pmet_HMR_6471 [mitochondria] → 9-carboxy-gamma-chromanol [mitochondria] + acetyl-CoA [mitochondria] + AMP [mitochondria] + H2O2 [mitochondria] + NADH [mitochondria] + PPi [mitochondria]. (No16), encoded by AASDH.
- 12.8601 prot_Q15067 [extracellular] + pmet_HMR_6471 [mitochondria] → 9-carboxy-gamma-chromanol [mitochondria] + acetyl-CoA [mitochondria] + AMP [mitochondria] + H2O2 [mitochondria] + NADH [mitochondria] + PPi [mitochondria]. (No17), encoded by ACOX1.
- 4.6296e-05 prot_Q96CM8 [extracellular] + pmet_HMR_6471 [mitochondria] → 9-carboxy-gamma-chromanol [mitochondria] + acetyl-CoA [mitochondria] + AMP [mitochondria] + H2O2 [mitochondria] + NADH [mitochondria] + PPi [mitochondria]. (No18), encoded by ACSF2.
- 4.6296e-05 prot_Q6P1M0 [extracellular] + pmet_HMR_6471 [mitochondria] → 9-carboxy-gamma-chromanol [mitochondria] + acetyl-CoA [mitochondria] + AMP [mitochondria] + H2O2 [mitochondria] + NADH [mitochondria] + PPi [mitochondria]. (No19), encoded by SLC27A4.
- 1.8769e-05 prot_P42765 [extracellular] + pmet_HMR_6471 [mitochondria] → 9-carboxy-gamma-chromanol [mitochondria] + acetyl-CoA [mitochondria] + AMP [mitochondria] + H2O2 [mitochondria] + NADH [mitochondria] + PPi [mitochondria]. (No20), encoded by ACAA2.
- 4.6296e-05 prot_Q4G176 [extracellular] + pmet_HMR_6471 [mitochondria] → 9-carboxy-gamma-chromanol [mitochondria] + acetyl-CoA [mitochondria] + AMP [mitochondria] + H2O2 [mitochondria] + NADH [mitochondria] + PPi [mitochondria]. (No21), encoded by ACSF3.
- 8.4175e-07 prot_Q8N9L9 [extracellular] + pmet_HMR_6471 [mitochondria] → 9-carboxy-gamma-chromanol [mitochondria] + acetyl-CoA [mitochondria] + AMP [mitochondria] + H2O2 [mitochondria] + NADH [mitochondria] + PPi [mitochondria]. (No22), encoded by ACOT4.
- 8.4175e-07 prot_Q86TX2 [extracellular] + pmet_HMR_6471 [mitochondria] → 9-carboxy-gamma-chromanol [mitochondria] + acetyl-CoA [mitochondria] + AMP [mitochondria] + H2O2 [mitochondria] + NADH [mitochondria] + PPi [mitochondria]. (No23), encoded by ACOT1.
- 4.5612e-06 prot_Q9UHK6 [extracellular] + pmet_HMR_6471 [mitochondria] → 9-carboxy-gamma-chromanol [mitochondria] + acetyl-CoA [mitochondria] + AMP [mitochondria] + H2O2 [mitochondria] + NADH [mitochondria] + PPi [mitochondria]. (No24), encoded by AMACR.
- 13-carboxy-alpha-tocopherol + ATP + CoA + H+ + H2O + NAD+ + O2 → 11-carboxy-alpha-chromanol + AMP + H2O2 + NADH + PPi + propanoyl-CoA in the mitochondria. HMR_6482, no gene assigned.
- 11-carboxy-alpha-chromanol + ATP + CoA + H+ + H2O + NAD+ + O2 → pmet_HMR_6484 in the mitochondria. (arm), encoded by ACAA1 or HSD17B10 or HADHA or ACOX3 or ACOT7 or ACOT8 or ACOT2 or ECHS1 or SLC27A1 or HSD17B4 or BAAT or HADHB or HADH or SLC27A2 or SLC27A3 or AASDH or ACOX1 or ACSF2 or SLC27A4 or ACAA2 or ACSF3 or ACOT4 or ACOT1 or AMACR or ENSG00000263163 or ENSG00000276559.
- 1.8769e-05 prot_P09110 [extracellular] + pmet_HMR_6484 [mitochondria] → 9-carboxy-alpha-chromanol [mitochondria] + acetyl-CoA [mitochondria] + AMP [mitochondria] + H2O2 [mitochondria] + NADH [mitochondria] + PPi [mitochondria]. (No1), encoded by ACAA1.
- 9-carboxy-alpha-chromanol + ATP + CoA + H+ + H2O + NAD+ + O2 → pmet_HMR_6486 in the mitochondria. (arm), encoded by ACAA1 or HSD17B10 or HADHA or ACOX3 or ACOT7 or ACOT8 or ACOT2 or ECHS1 or SLC27A1 or HSD17B4 or BAAT or HADHB or HADH or SLC27A2 or SLC27A3 or AASDH or ACOX1 or ACSF2 or SLC27A4 or ACAA2 or ACSF3 or ACOT4 or ACOT1 or AMACR or ENSG00000263163 or ENSG00000276559.
- 1.8769e-05 prot_P09110 [extracellular] + pmet_HMR_6486 [mitochondria] → 7-carboxy-alpha-chromanol [mitochondria] + AMP [mitochondria] + H2O2 [mitochondria] + NADH [mitochondria] + PPi [mitochondria] + propanoyl-CoA [mitochondria]. (No1), encoded by ACAA1.
- 7-carboxy-alpha-chromanol + ATP + CoA + H+ + H2O + NAD+ + O2 → 5-carboxy-alpha-chromanol + acetyl-CoA + AMP + H2O2 + NADH + PPi in the mitochondria. HMR_6488, no gene assigned.
- 5-carboxy-alpha-chromanol + ATP + CoA + H+ + H2O + NAD+ + O2 → pmet_HMR_6436 in the mitochondria. (arm), encoded by ACAA1 or HSD17B10 or HADHA or ACOX3 or ACOT7 or ACOT8 or ACOT2 or ECHS1 or SLC27A1 or HSD17B4 or BAAT or HADHB or HADH or SLC27A2 or SLC27A3 or AASDH or ACOX1 or ACSF2 or SLC27A4 or ACAA2 or ACSF3 or ACOT4 or ACOT1 or AMACR or ENSG00000263163 or ENSG00000276559.
- 1.8769e-05 prot_P09110 [extracellular] + pmet_HMR_6436 [mitochondria] → 3-carboxy-alpha-chromanol [mitochondria] + AMP [mitochondria] + H2O2 [mitochondria] + NADH [mitochondria] + PPi [mitochondria] + propanoyl-CoA [mitochondria]. (No1), encoded by ACAA1.
- 1.5288e-07 prot_Q99714 [extracellular] + pmet_HMR_6436 [mitochondria] → 3-carboxy-alpha-chromanol [mitochondria] + AMP [mitochondria] + H2O2 [mitochondria] + NADH [mitochondria] + PPi [mitochondria] + propanoyl-CoA [mitochondria]. (No2), encoded by HSD17B10.
- 2.3837e-06 prot_P40939 [extracellular] + pmet_HMR_6436 [mitochondria] → 3-carboxy-alpha-chromanol [mitochondria] + AMP [mitochondria] + H2O2 [mitochondria] + NADH [mitochondria] + PPi [mitochondria] + propanoyl-CoA [mitochondria]. (No3), encoded by HADHA.
- 12.8601 prot_O15254 [extracellular] + pmet_HMR_6436 [mitochondria] → 3-carboxy-alpha-chromanol [mitochondria] + AMP [mitochondria] + H2O2 [mitochondria] + NADH [mitochondria] + PPi [mitochondria] + propanoyl-CoA [mitochondria]. (No4), encoded by ACOX3.
- 8.4175e-07 prot_O00154 [extracellular] + pmet_HMR_6436 [mitochondria] → 3-carboxy-alpha-chromanol [mitochondria] + AMP [mitochondria] + H2O2 [mitochondria] + NADH [mitochondria] + PPi [mitochondria] + propanoyl-CoA [mitochondria]. (No5), encoded by ACOT7.
- 1.5964e-07 prot_O14734 [extracellular] + pmet_HMR_6436 [mitochondria] → 3-carboxy-alpha-chromanol [mitochondria] + AMP [mitochondria] + H2O2 [mitochondria] + NADH [mitochondria] + PPi [mitochondria] + propanoyl-CoA [mitochondria]. (No6), encoded by ACOT8.
- 8.4175e-07 prot_P49753 [extracellular] + pmet_HMR_6436 [mitochondria] → 3-carboxy-alpha-chromanol [mitochondria] + AMP [mitochondria] + H2O2 [mitochondria] + NADH [mitochondria] + PPi [mitochondria] + propanoyl-CoA [mitochondria]. (No7), encoded by ACOT2.
- 4.9017e-08 prot_P30084 [extracellular] + pmet_HMR_6436 [mitochondria] → 3-carboxy-alpha-chromanol [mitochondria] + AMP [mitochondria] + H2O2 [mitochondria] + NADH [mitochondria] + PPi [mitochondria] + propanoyl-CoA [mitochondria]. (No8), encoded by ECHS1.
- 4.6296e-05 prot_Q6PCB7 [extracellular] + pmet_HMR_6436 [mitochondria] → 3-carboxy-alpha-chromanol [mitochondria] + AMP [mitochondria] + H2O2 [mitochondria] + NADH [mitochondria] + PPi [mitochondria] + propanoyl-CoA [mitochondria]. (No9), encoded by SLC27A1.
- 1.4172e-06 prot_P51659 [extracellular] + pmet_HMR_6436 [mitochondria] → 3-carboxy-alpha-chromanol [mitochondria] + AMP [mitochondria] + H2O2 [mitochondria] + NADH [mitochondria] + PPi [mitochondria] + propanoyl-CoA [mitochondria]. (No10), encoded by HSD17B4.
- 8.4175e-07 prot_Q14032 [extracellular] + pmet_HMR_6436 [mitochondria] → 3-carboxy-alpha-chromanol [mitochondria] + AMP [mitochondria] + H2O2 [mitochondria] + NADH [mitochondria] + PPi [mitochondria] + propanoyl-CoA [mitochondria]. (No11), encoded by BAAT.
- 1.8769e-05 prot_P55084 [extracellular] + pmet_HMR_6436 [mitochondria] → 3-carboxy-alpha-chromanol [mitochondria] + AMP [mitochondria] + H2O2 [mitochondria] + NADH [mitochondria] + PPi [mitochondria] + propanoyl-CoA [mitochondria]. (No12), encoded by HADHB.
- 1.5288e-07 prot_Q16836 [extracellular] + pmet_HMR_6436 [mitochondria] → 3-carboxy-alpha-chromanol [mitochondria] + AMP [mitochondria] + H2O2 [mitochondria] + NADH [mitochondria] + PPi [mitochondria] + propanoyl-CoA [mitochondria]. (No13), encoded by HADH.
- 0.0095785 prot_O14975 [extracellular] + pmet_HMR_6436 [mitochondria] → 3-carboxy-alpha-chromanol [mitochondria] + AMP [mitochondria] + H2O2 [mitochondria] + NADH [mitochondria] + PPi [mitochondria] + propanoyl-CoA [mitochondria]. (No14), encoded by SLC27A2.
- 4.6296e-05 prot_Q5K4L6 [extracellular] + pmet_HMR_6436 [mitochondria] → 3-carboxy-alpha-chromanol [mitochondria] + AMP [mitochondria] + H2O2 [mitochondria] + NADH [mitochondria] + PPi [mitochondria] + propanoyl-CoA [mitochondria]. (No15), encoded by SLC27A3.
- 4.6296e-05 prot_Q4L235 [extracellular] + pmet_HMR_6436 [mitochondria] → 3-carboxy-alpha-chromanol [mitochondria] + AMP [mitochondria] + H2O2 [mitochondria] + NADH [mitochondria] + PPi [mitochondria] + propanoyl-CoA [mitochondria]. (No16), encoded by AASDH.
- 12.8601 prot_Q15067 [extracellular] + pmet_HMR_6436 [mitochondria] → 3-carboxy-alpha-chromanol [mitochondria] + AMP [mitochondria] + H2O2 [mitochondria] + NADH [mitochondria] + PPi [mitochondria] + propanoyl-CoA [mitochondria]. (No17), encoded by ACOX1.
- 4.6296e-05 prot_Q96CM8 [extracellular] + pmet_HMR_6436 [mitochondria] → 3-carboxy-alpha-chromanol [mitochondria] + AMP [mitochondria] + H2O2 [mitochondria] + NADH [mitochondria] + PPi [mitochondria] + propanoyl-CoA [mitochondria]. (No18), encoded by ACSF2.
- 4.6296e-05 prot_Q6P1M0 [extracellular] + pmet_HMR_6436 [mitochondria] → 3-carboxy-alpha-chromanol [mitochondria] + AMP [mitochondria] + H2O2 [mitochondria] + NADH [mitochondria] + PPi [mitochondria] + propanoyl-CoA [mitochondria]. (No19), encoded by SLC27A4.
- 1.8769e-05 prot_P42765 [extracellular] + pmet_HMR_6436 [mitochondria] → 3-carboxy-alpha-chromanol [mitochondria] + AMP [mitochondria] + H2O2 [mitochondria] + NADH [mitochondria] + PPi [mitochondria] + propanoyl-CoA [mitochondria]. (No20), encoded by ACAA2.
- 4.6296e-05 prot_Q4G176 [extracellular] + pmet_HMR_6436 [mitochondria] → 3-carboxy-alpha-chromanol [mitochondria] + AMP [mitochondria] + H2O2 [mitochondria] + NADH [mitochondria] + PPi [mitochondria] + propanoyl-CoA [mitochondria]. (No21), encoded by ACSF3.
- 8.4175e-07 prot_Q8N9L9 [extracellular] + pmet_HMR_6436 [mitochondria] → 3-carboxy-alpha-chromanol [mitochondria] + AMP [mitochondria] + H2O2 [mitochondria] + NADH [mitochondria] + PPi [mitochondria] + propanoyl-CoA [mitochondria]. (No22), encoded by ACOT4.
- 8.4175e-07 prot_Q86TX2 [extracellular] + pmet_HMR_6436 [mitochondria] → 3-carboxy-alpha-chromanol [mitochondria] + AMP [mitochondria] + H2O2 [mitochondria] + NADH [mitochondria] + PPi [mitochondria] + propanoyl-CoA [mitochondria]. (No23), encoded by ACOT1.
- 4.5612e-06 prot_Q9UHK6 [extracellular] + pmet_HMR_6436 [mitochondria] → 3-carboxy-alpha-chromanol [mitochondria] + AMP [mitochondria] + H2O2 [mitochondria] + NADH [mitochondria] + PPi [mitochondria] + propanoyl-CoA [mitochondria]. (No24), encoded by AMACR.
- 1.5288e-07 prot_Q99714 [extracellular] + pmet_HMR_6486 [mitochondria] → 7-carboxy-alpha-chromanol [mitochondria] + AMP [mitochondria] + H2O2 [mitochondria] + NADH [mitochondria] + PPi [mitochondria] + propanoyl-CoA [mitochondria]. (No2), encoded by HSD17B10.
- 2.3837e-06 prot_P40939 [extracellular] + pmet_HMR_6486 [mitochondria] → 7-carboxy-alpha-chromanol [mitochondria] + AMP [mitochondria] + H2O2 [mitochondria] + NADH [mitochondria] + PPi [mitochondria] + propanoyl-CoA [mitochondria]. (No3), encoded by HADHA.
- 12.8601 prot_O15254 [extracellular] + pmet_HMR_6486 [mitochondria] → 7-carboxy-alpha-chromanol [mitochondria] + AMP [mitochondria] + H2O2 [mitochondria] + NADH [mitochondria] + PPi [mitochondria] + propanoyl-CoA [mitochondria]. (No4), encoded by ACOX3.
- 8.4175e-07 prot_O00154 [extracellular] + pmet_HMR_6486 [mitochondria] → 7-carboxy-alpha-chromanol [mitochondria] + AMP [mitochondria] + H2O2 [mitochondria] + NADH [mitochondria] + PPi [mitochondria] + propanoyl-CoA [mitochondria]. (No5), encoded by ACOT7.
- 1.5964e-07 prot_O14734 [extracellular] + pmet_HMR_6486 [mitochondria] → 7-carboxy-alpha-chromanol [mitochondria] + AMP [mitochondria] + H2O2 [mitochondria] + NADH [mitochondria] + PPi [mitochondria] + propanoyl-CoA [mitochondria]. (No6), encoded by ACOT8.
- 8.4175e-07 prot_P49753 [extracellular] + pmet_HMR_6486 [mitochondria] → 7-carboxy-alpha-chromanol [mitochondria] + AMP [mitochondria] + H2O2 [mitochondria] + NADH [mitochondria] + PPi [mitochondria] + propanoyl-CoA [mitochondria]. (No7), encoded by ACOT2.
- 4.9017e-08 prot_P30084 [extracellular] + pmet_HMR_6486 [mitochondria] → 7-carboxy-alpha-chromanol [mitochondria] + AMP [mitochondria] + H2O2 [mitochondria] + NADH [mitochondria] + PPi [mitochondria] + propanoyl-CoA [mitochondria]. (No8), encoded by ECHS1.
- 4.6296e-05 prot_Q6PCB7 [extracellular] + pmet_HMR_6486 [mitochondria] → 7-carboxy-alpha-chromanol [mitochondria] + AMP [mitochondria] + H2O2 [mitochondria] + NADH [mitochondria] + PPi [mitochondria] + propanoyl-CoA [mitochondria]. (No9), encoded by SLC27A1.
- 1.4172e-06 prot_P51659 [extracellular] + pmet_HMR_6486 [mitochondria] → 7-carboxy-alpha-chromanol [mitochondria] + AMP [mitochondria] + H2O2 [mitochondria] + NADH [mitochondria] + PPi [mitochondria] + propanoyl-CoA [mitochondria]. (No10), encoded by HSD17B4.